A KEGG organism pathway
Organism: Vibrio cholerae O49 1154-74 (Prokaryotes > Bacteria > other Gammaproteobacteria > Vibrio)
Derived from the reference map by orthology, which does not show that the pathway is active here.

Reaction sequence 1
(1) beta-D-Glucose 6-phosphate => D-Glucono-1,5-lactone 6-phosphate. beta-D-Glucose 6-phosphate + NADP+ <=> D-Glucono-1,5-lactone 6-phosphate + NADPH + H+ (R02736, EC 1.1.1.363, 1.1.1.49). Catalysed by glucose-6-phosphate 1-dehydrogenase: zwf (VAA049_2092). Alternatively: beta-D-Glucose 6-phosphate + NAD+ <=> D-Glucono-1,5-lactone 6-phosphate + NADH + H+ (R10907, EC 1.1.1.363). Catalysed by glucose-6-phosphate 1-dehydrogenase: zwf.
(2) D-Glucono-1,5-lactone 6-phosphate => 6-Phospho-D-gluconate. D-Glucono-1,5-lactone 6-phosphate + H2O <=> 6-Phospho-D-gluconate (R02035, EC 3.1.1.31). Catalysed by 6-phosphogluconolactonase: VAA049_2091.
(3) 6-Phospho-D-gluconate => D-Ribulose 5-phosphate. 6-Phospho-D-gluconate + NADP+ <=> D-Ribulose 5-phosphate + CO2 + NADPH + H+ (R01528, EC 1.1.1.44). Catalysed by 6-phosphogluconate dehydrogenase: gnd (VAA049_2090). Alternatively: 6-Phospho-D-gluconate + NAD+ <=> D-Ribulose 5-phosphate + CO2 + NADH + H+ (R10221, EC 1.1.1.343). Catalysed by 6-phosphogluconate dehydrogenase: gnd.
(4) D-Ribulose 5-phosphate <=> D-Xylulose 5-phosphate (R01529, EC 5.1.3.1). Catalysed by ribulose-phosphate 3-epimerase: rpe (VAA049_273).
(5) From the product of step 3: D-Ribulose 5-phosphate <=> D-Ribose 5-phosphate. D-Ribose 5-phosphate <=> D-Ribulose 5-phosphate (R01056, EC 5.3.1.6). Catalysed by ribose 5-phosphate isomerase A: rpiA (VAA049_417).
(6) D-Ribose 5-phosphate + D-Xylulose 5-phosphate <=> Sedoheptulose 7-phosphate + D-Glyceraldehyde 3-phosphate. Sedoheptulose 7-phosphate + D-Glyceraldehyde 3-phosphate <=> D-Ribose 5-phosphate + D-Xylulose 5-phosphate (R01641, EC 2.2.1.1). Catalysed by transketolase: tkt (VAA049_2316), tkt (VAA049_3194).
(7) Sedoheptulose 7-phosphate + D-Glyceraldehyde 3-phosphate <=> D-Erythrose 4-phosphate + D-Fructose 6-phosphate (R08575, EC 2.2.1.2). Catalysed by transaldolase: tal (VAA049_2317).
(8) D-Erythrose 4-phosphate + D-Xylulose 5-phosphate <=> D-Fructose 6-phosphate + D-Glyceraldehyde 3-phosphate. D-Fructose 6-phosphate + D-Glyceraldehyde 3-phosphate <=> D-Erythrose 4-phosphate + D-Xylulose 5-phosphate (R01067, EC 2.2.1.1). Catalysed by transketolase: tkt.
(9) D-Fructose 6-phosphate <=> alpha-D-Glucose 6-phosphate. alpha-D-Glucose 6-phosphate <=> D-Fructose 6-phosphate (R13199, EC 5.3.1.9). Catalysed by glucose-6-phosphate isomerase: VAA049_3311.
(10) alpha-D-Glucose 6-phosphate <=> beta-D-Glucose 6-phosphate (R02739, EC 5.3.1.9). Catalysed by glucose-6-phosphate isomerase: VAA049_3311.

Reaction sequence 2
(1) Acetyl-CoA + Oxaloacetate <=> Citrate. Citrate + CoA <=> Acetyl-CoA + H2O + Oxaloacetate (R00351, EC 2.3.3.1, 2.3.3.5). Catalysed by citrate synthase: gltA (VAA049_789); 2-methylcitrate synthase: VAA049_1461.
(2) Citrate => Isocitrate. Citrate <=> cis-Aconitate + H2O (R01325, EC 4.2.1.3). Catalysed by aconitate hydratase 2 / 2-methylisocitrate dehydratase: acnB (VAA049_3089). Then: Isocitrate <=> cis-Aconitate + H2O (R01900, EC 4.2.1.3). Catalysed by aconitate hydratase 2 / 2-methylisocitrate dehydratase: acnB. Alternatively: Citrate <=> Isocitrate (R01324, EC 4.2.1.3). Catalysed by aconitate hydratase 2 / 2-methylisocitrate dehydratase: acnB.
(3) Isocitrate => 2-Oxoglutarate. Isocitrate + NADP+ <=> Oxalosuccinate + NADPH + H+ (R01899, EC 1.1.1.42). Catalysed by isocitrate dehydrogenase: VAA049_2598. Then: Oxalosuccinate <=> 2-Oxoglutarate + CO2 (R00268, EC 1.1.1.42). Catalysed by isocitrate dehydrogenase: VAA049_2598. Alternatively: Isocitrate + NADP+ <=> 2-Oxoglutarate + CO2 + NADPH + H+ (R00267, EC 1.1.1.42). Catalysed by isocitrate dehydrogenase: VAA049_2598.
(4) 2-Oxoglutarate + Enzyme N6-(lipoyl)lysine => [Dihydrolipoyllysine-residue succinyltransferase] S-succinyldihydrolipoyllysine. 2-Oxoglutarate + Thiamin diphosphate <=> 3-Carboxy-1-hydroxypropyl-ThPP + CO2 (R00621, EC 1.2.4.2). Catalysed by 2-oxoglutarate dehydrogenase E1 component: sucA (VAA049_794). Then: 3-Carboxy-1-hydroxypropyl-ThPP + Enzyme N6-(lipoyl)lysine <=> [Dihydrolipoyllysine-residue succinyltransferase] S-succinyldihydrolipoyllysine + Thiamin diphosphate (R03316, EC 1.2.4.2). Catalysed by 2-oxoglutarate dehydrogenase E1 component: sucA. Alternatively: 2-Oxoglutarate + Enzyme N6-(lipoyl)lysine <=> [Dihydrolipoyllysine-residue succinyltransferase] S-succinyldihydrolipoyllysine + CO2 (R01700, EC 1.2.4.2). Catalysed by 2-oxoglutarate dehydrogenase E1 component: sucA.
(5) [Dihydrolipoyllysine-residue succinyltransferase] S-succinyldihydrolipoyllysine => Succinyl-CoA + Enzyme N6-(dihydrolipoyl)lysine. Succinyl-CoA + Enzyme N6-(dihydrolipoyl)lysine <=> CoA + [Dihydrolipoyllysine-residue succinyltransferase] S-succinyldihydrolipoyllysine (R02570, EC 2.3.1.61). Catalysed by 2-oxoglutarate dehydrogenase E2 component (dihydrolipoamide succinyltransferase): sucB (VAA049_795).
(6) Enzyme N6-(dihydrolipoyl)lysine => Enzyme N6-(lipoyl)lysine. Enzyme N6-(dihydrolipoyl)lysine + NAD+ <=> Enzyme N6-(lipoyl)lysine + NADH + H+ (R07618, EC 1.8.1.4). Catalysed by dihydrolipoyl dehydrogenase: VAA049_260, lpdA (VAA049_483).
(7) Succinyl-CoA <=> Succinate. ATP + Succinate + CoA <=> ADP + Orthophosphate + Succinyl-CoA (R00405, EC 6.2.1.5). Catalysed by succinyl-CoA synthetase alpha subunit: sucD (VAA049_797); succinyl-CoA synthetase beta subunit: sucC (VAA049_796).
(8) Succinate <=> Fumarate. Quinone + Succinate <=> Hydroquinone + Fumarate (R02164, EC 1.3.5.1). Catalysed by succinate dehydrogenase flavoprotein subunit: sdhA (VAA049_792); succinate dehydrogenase iron-sulfur subunit: VAA049_793; succinate dehydrogenase cytochrome b subunit: sdhC (VAA049_790); succinate dehydrogenase membrane anchor subunit: sdhD (VAA049_791); succinate dehydrogenase flavoprotein subunit: frdA (VAA049_246); succinate dehydrogenase iron-sulfur subunit: VAA049_245; succinate dehydrogenase subunit C: VAA049_244; succinate dehydrogenase subunit D: VAA049_243.
(9) Fumarate <=> (S)-Malate. (S)-Malate <=> Fumarate + H2O (R01082, EC 4.2.1.2). Catalysed by fumarate hydratase, class I: VAA049_1491; fumarate hydratase, class II: VAA049_1229.
(10) (S)-Malate <=> Oxaloacetate. (S)-Malate + NAD+ <=> Oxaloacetate + NADH + H+ (R00342, EC 1.1.1.37). Catalysed by malate dehydrogenase: mdh (VAA049_3243).

Reaction sequence 3
(1) Glycerone phosphate <=> D-Glyceraldehyde 3-phosphate. D-Glyceraldehyde 3-phosphate <=> Glycerone phosphate (R01015, EC 5.3.1.1). Catalysed by triosephosphate isomerase (TIM): tpiA (VAA049_233).
(2) D-Glyceraldehyde 3-phosphate <=> 3-Phospho-D-glyceroyl phosphate. D-Glyceraldehyde 3-phosphate + Orthophosphate + NAD+ <=> 3-Phospho-D-glyceroyl phosphate + NADH + H+ (R01061, EC 1.2.1.12). Catalysed by glyceraldehyde 3-phosphate dehydrogenase (phosphorylating): gap (VAA049_2134), gap (VAA049_880).
(3) 3-Phospho-D-glyceroyl phosphate <=> 3-Phospho-D-glycerate. ATP + 3-Phospho-D-glycerate <=> ADP + 3-Phospho-D-glyceroyl phosphate (R01512, EC 2.7.2.3). Catalysed by phosphoglycerate kinase: VAA049_3190.
(4) 3-Phospho-D-glycerate <=> 2-Phospho-D-glycerate. 2-Phospho-D-glycerate <=> 3-Phospho-D-glycerate (R01518, EC 5.4.2.12). Catalysed by 2,3-bisphosphoglycerate-independent phosphoglycerate mutase: gpmI (VAA049_3357).
(5) 2-Phospho-D-glycerate <=> Phosphoenolpyruvate. 2-Phospho-D-glycerate <=> Phosphoenolpyruvate + H2O (R00658, EC 4.2.1.11). Catalysed by enolase 1/2/3: eno (VAA049_447).
(6) Phosphoenolpyruvate => Pyruvate. ATP + Pyruvate <=> ADP + Phosphoenolpyruvate (R00200, EC 2.7.1.40). Catalysed by pyruvate kinase: pyk (VAA049_2242), pyk (VAA049_3183), pyk (VAA049_872).

Reaction sequence 4
(1) Oxaloacetate + Propanoyl-CoA <=> 2-Methylcitrate. 2-Methylcitrate + CoA <=> Propanoyl-CoA + Oxaloacetate + H2O (R00931, EC 2.3.3.5). Catalysed by 2-methylcitrate synthase: VAA049_1461.
(2) 2-Methylcitrate => 2-Methyl-trans-aconitate. 2-Methylcitrate <=> 2-Methyl-trans-aconitate + H2O (R11263, EC 4.2.1.117). Catalysed by 2-methylcitrate dehydratase (2-methyl-trans-aconitate forming): acnD (VAA049_1460).
(3) 2-Methyl-trans-aconitate <=> (Z)-But-2-ene-1,2,3-tricarboxylate (R11264, EC 5.3.3.-). Catalysed by 2-methylaconitate isomerase: prpF (VAA049_1459).
(4) (Z)-But-2-ene-1,2,3-tricarboxylate <=> (2S,3R)-3-Hydroxybutane-1,2,3-tricarboxylate. (2S,3R)-3-Hydroxybutane-1,2,3-tricarboxylate <=> (Z)-But-2-ene-1,2,3-tricarboxylate + H2O (R04425, EC 4.2.1.99). Catalysed by aconitate hydratase 2 / 2-methylisocitrate dehydratase: acnB.
(5) (2S,3R)-3-Hydroxybutane-1,2,3-tricarboxylate <=> Succinate. (2S,3R)-3-Hydroxybutane-1,2,3-tricarboxylate <=> Pyruvate + Succinate (R00409, EC 4.1.3.30). Catalysed by isocitrate/methylisocitrate lyase: aceA (VAA049_2959); methylisocitrate lyase: prpB (VAA049_1462).
(6) Succinate <=> Fumarate. Reaction R02164 (sdhA, VAA049_793, sdhC, sdhD, frdA, VAA049_245, VAA049_244, VAA049_243), as in step 8 of reaction sequence 2.
(7) Fumarate <=> (S)-Malate. Reaction R01082 (VAA049_1491, VAA049_1229), as in step 9 of reaction sequence 2.
(8) (S)-Malate <=> Oxaloacetate. Reaction R00342 (mdh), as in step 10 of reaction sequence 2.

Reaction sequence 5
(1) Acetyl-CoA + Oxaloacetate <=> Citrate. Reaction R00351 (gltA, VAA049_1461), as in step 1 of reaction sequence 2.
(2) Citrate => cis-Aconitate. Reaction R01325 (acnB), as in step 2 of reaction sequence 2.
(3) cis-Aconitate => Isocitrate. Reaction R01900 (acnB), as in step 2 of reaction sequence 2.
(4) Isocitrate => Glyoxylate. Isocitrate <=> Succinate + Glyoxylate (R00479, EC 4.1.3.1). Catalysed by isocitrate/methylisocitrate lyase: aceA.
(5) Acetyl-CoA + Glyoxylate <=> (S)-Malate. (S)-Malate + CoA <=> Acetyl-CoA + H2O + Glyoxylate (R00472, EC 2.3.3.9). Catalysed by malate synthase: aceB (VAA049_2960).
(6) (S)-Malate <=> Oxaloacetate. Reaction R00342 (mdh), as in step 10 of reaction sequence 2.

Reaction sequence 6
(1) beta-D-Glucose 6-phosphate => D-Glucono-1,5-lactone 6-phosphate. Reaction R02736 (zwf), as in step 1 of reaction sequence 1.
(2) D-Glucono-1,5-lactone 6-phosphate => 6-Phospho-D-gluconate. Reaction R02035 (VAA049_2091), as in step 2 of reaction sequence 1.
(3) 6-Phospho-D-gluconate => 2-Dehydro-3-deoxy-6-phospho-D-gluconate. 6-Phospho-D-gluconate <=> 2-Dehydro-3-deoxy-6-phospho-D-gluconate + H2O (R02036, EC 4.2.1.12). Catalysed by phosphogluconate dehydratase: edd (VAA049_3409).
(4) 2-Dehydro-3-deoxy-6-phospho-D-gluconate <=> D-Glyceraldehyde 3-phosphate + Pyruvate (R05605, EC 4.1.2.14). Catalysed by 2-dehydro-3-deoxyphosphogluconate aldolase / (4S)-4-hydroxy-2-oxoglutarate aldolase: eda (VAA049_3412).

Reaction sequence 7
(1) Glycine + Lipoylprotein <=> [Protein]-S8-aminomethyldihydrolipoyllysine + CO2 (R03425, EC 1.4.4.2). Catalysed by glycine cleavage system P protein (glycine dehydrogenase): gcvP (VAA049_1652).
(2) [Protein]-S8-aminomethyldihydrolipoyllysine + Tetrahydrofolate <=> Dihydrolipoylprotein + 5,10-Methylenetetrahydrofolate + Ammonia (R04125, EC 2.1.2.10). Catalysed by glycine cleavage system T protein (aminomethyltransferase): gcvT (VAA049_1648).
(3) Dihydrolipoylprotein => Lipoylprotein. Dihydrolipoylprotein + NAD+ <=> Lipoylprotein + NADH + H+ (R03815, EC 1.8.1.4). Catalysed by dihydrolipoyl dehydrogenase: VAA049_260, lpdA.
(4) From the substrate of step 2: Glycine + Tetrahydrofolate => Ammonia + 5,10-Methylenetetrahydrofolate. Glycine + Tetrahydrofolate + NAD+ <=> 5,10-Methylenetetrahydrofolate + Ammonia + CO2 + NADH + H+ (R01221, EC 1.4.1.27). Catalysed by glycine cleavage system P protein (glycine dehydrogenase): gcvP; dihydrolipoyl dehydrogenase: VAA049_260, lpdA; glycine cleavage system T protein (aminomethyltransferase): gcvT; glycine cleavage system H protein: gcvH (VAA049_1651).

Reaction sequence 8
(1) 3-Phospho-D-glycerate => 3-Phosphonooxypyruvate. 3-Phospho-D-glycerate + NAD+ <=> 3-Phosphonooxypyruvate + NADH + H+ (R01513, EC 1.1.1.95). Catalysed by D-3-phosphoglycerate dehydrogenase / 2-oxoglutarate reductase: VAA049_2310, VAA049_416.
(2) 3-Phosphonooxypyruvate => O-Phospho-L-serine. O-Phospho-L-serine + 2-Oxoglutarate <=> 3-Phosphonooxypyruvate + L-Glutamate (R04173, EC 2.6.1.52). Catalysed by phosphoserine aminotransferase: serC (VAA049_2581).
(3) O-Phospho-L-serine => L-Serine. O-Phospho-L-serine + H2O <=> L-Serine + Orthophosphate (R00582, EC 3.1.3.3). Catalysed by phosphoserine phosphatase: serB (VAA049_543).

Reaction sequence 9
(1) Pyruvate + Thiamin diphosphate => 2-(alpha-Hydroxyethyl)thiamine diphosphate. Pyruvate + Thiamin diphosphate <=> 2-(alpha-Hydroxyethyl)thiamine diphosphate + CO2 (R00014, EC 1.2.4.1). Catalysed by pyruvate dehydrogenase E1 component: aceE (VAA049_481).
(2) 2-(alpha-Hydroxyethyl)thiamine diphosphate + Enzyme N6-(lipoyl)lysine <=> [Dihydrolipoyllysine-residue acetyltransferase] S-acetyldihydrolipoyllysine + Thiamin diphosphate (R03270, EC 1.2.4.1). Catalysed by pyruvate dehydrogenase E1 component: aceE.
(3) [Dihydrolipoyllysine-residue acetyltransferase] S-acetyldihydrolipoyllysine => Acetyl-CoA + Enzyme N6-(dihydrolipoyl)lysine. Acetyl-CoA + Enzyme N6-(dihydrolipoyl)lysine <=> CoA + [Dihydrolipoyllysine-residue acetyltransferase] S-acetyldihydrolipoyllysine (R02569, EC 2.3.1.12). Catalysed by pyruvate dehydrogenase E2 component (dihydrolipoyllysine-residue acetyltransferase): aceF (VAA049_482).
  Alternative to steps 1-3: Pyruvate => Acetyl-CoA. Pyruvate + CoA + NAD+ <=> Acetyl-CoA + CO2 + NADH + H+ (R00209, EC 1.2.1.104). Catalysed by pyruvate dehydrogenase E1 component: aceE; dihydrolipoyl dehydrogenase: VAA049_260, lpdA; pyruvate dehydrogenase E2 component (dihydrolipoyllysine-residue acetyltransferase): aceF. Alternatively: 2 Reduced ferredoxin + Acetyl-CoA + CO2 + 2 H+ <=> 2 Oxidized ferredoxin + Pyruvate + CoA (R01196, EC 1.2.7.1). Catalysed by pyruvate-ferredoxin/flavodoxin oxidoreductase: nifJ (VAA049_2414). Alternatively: Pyruvate + CoA + Oxidized flavodoxin <=> Acetyl-CoA + CO2 + Reduced flavodoxin (R10866, EC 1.2.8.1). Catalysed by pyruvate-ferredoxin/flavodoxin oxidoreductase: nifJ.
(4) Enzyme N6-(dihydrolipoyl)lysine => Enzyme N6-(lipoyl)lysine. Reaction R07618 (VAA049_260, lpdA), as in step 6 of reaction sequence 2.

Reaction sequence 10
(1) L-Serine => O-Acetyl-L-serine. L-Serine + Acetyl-CoA <=> O-Acetyl-L-serine + CoA (R00586, EC 2.3.1.30). Catalysed by serine O-acetyltransferase: cysE (VAA049_251).
(2) O-Acetyl-L-serine + Hydrogen sulfide => L-Cysteine. O-Acetyl-L-serine + Hydrogen sulfide <=> L-Cysteine + Acetate (R00897, EC 2.5.1.47). Catalysed by cysteine synthase: cysK (VAA049_2778).

Reaction sequence 11
(1) Acetyl-CoA <=> Acetyl phosphate. Acetyl-CoA + Orthophosphate <=> CoA + Acetyl phosphate (R00230, EC 2.3.1.8). Catalysed by phosphate acetyltransferase: pta (VAA049_2641).
(2) Acetyl phosphate <=> Acetate. ATP + Acetate <=> ADP + Acetyl phosphate (R00315, EC 2.7.2.1). Catalysed by acetate kinase: ackA (VAA049_1686), ackA (VAA049_2640).

Reaction sequence 12 (genes listed for only part of it)
(1) CO2 + D-Ribulose 1,5-bisphosphate => 3-Phospho-D-glycerate. Reaction R00024. No gene is listed for this step.
(2) 3-Phospho-D-glycerate <=> 3-Phospho-D-glyceroyl phosphate. Reaction R01512 (VAA049_3190), as in step 3 of reaction sequence 3.
(3) 3-Phospho-D-glyceroyl phosphate <=> D-Glyceraldehyde 3-phosphate. Reaction R01061 (gap), as in step 2 of reaction sequence 3.
(4) D-Glyceraldehyde 3-phosphate <=> Glycerone phosphate. Reaction R01015 (tpiA), as in step 1 of reaction sequence 3.
(5) D-Glyceraldehyde 3-phosphate + Glycerone phosphate <=> D-Fructose 1,6-bisphosphate. D-Fructose 1,6-bisphosphate <=> Glycerone phosphate + D-Glyceraldehyde 3-phosphate (R01068, EC 4.1.2.13). Catalysed by fructose-bisphosphate aldolase, class II: fbaA (VAA049_3189).
(6) D-Fructose 1,6-bisphosphate => D-Fructose 6-phosphate. D-Fructose 1,6-bisphosphate + H2O <=> D-Fructose 6-phosphate + Orthophosphate (R00762, EC 3.1.3.11). Catalysed by fructose-1,6-bisphosphatase II: glpX (VAA049_217); fructose-1,6-bisphosphatase I: VAA049_352.
(7) D-Fructose 6-phosphate + D-Glyceraldehyde 3-phosphate <=> D-Erythrose 4-phosphate + D-Xylulose 5-phosphate. Reaction R01067 (tkt), as in step 8 of reaction sequence 1.
(8) D-Erythrose 4-phosphate + Glycerone phosphate => Sedoheptulose 1,7-bisphosphate. Sedoheptulose 1,7-bisphosphate <=> Glycerone phosphate + D-Erythrose 4-phosphate (R01829, EC 4.1.2.13). Catalysed by fructose-bisphosphate aldolase, class II: fbaA.
(9) From the product of step 7: D-Erythrose 4-phosphate + D-Fructose 6-phosphate <=> Sedoheptulose 7-phosphate + D-Glyceraldehyde 3-phosphate. Reaction R08575 (tal), as in step 7 of reaction sequence 1.
(10) From the product of step 8: Sedoheptulose 1,7-bisphosphate => Sedoheptulose 7-phosphate. Reaction R01845. No gene is listed for this step.
(11) Sedoheptulose 7-phosphate + D-Glyceraldehyde 3-phosphate <=> D-Ribose 5-phosphate + D-Xylulose 5-phosphate. Reaction R01641 (tkt), as in step 6 of reaction sequence 1.
(12) D-Ribose 5-phosphate <=> D-Ribulose 5-phosphate. Reaction R01056 (rpiA), as in step 5 of reaction sequence 1.
(13) From the product of step 11: D-Xylulose 5-phosphate <=> D-Ribulose 5-phosphate. Reaction R01529 (rpe), as in step 4 of reaction sequence 1.
(14) D-Ribulose 5-phosphate => D-Ribulose 1,5-bisphosphate. ATP + D-Ribulose 5-phosphate <=> ADP + D-Ribulose 1,5-bisphosphate (R01523, EC 2.7.1.19). Catalysed by phosphoribulokinase: VAA049_285.

Reaction sequence 13 (genes listed for only part of it)
(1) Acetyl-CoA <=> Pyruvate. Reaction R01196 (nifJ), as in the alternative to steps 1-3 of reaction sequence 9. Alternatively: Reaction R10866 (nifJ), as in the alternative to steps 1-3 of reaction sequence 9.
(2) Pyruvate => Phosphoenolpyruvate. ATP + Pyruvate + H2O <=> AMP + Phosphoenolpyruvate + Orthophosphate (R00199, EC 2.7.9.2). Catalysed by pyruvate, water dikinase: ppsA (VAA049_2009).
(3) Phosphoenolpyruvate => Oxaloacetate. Orthophosphate + Oxaloacetate <=> H2O + Phosphoenolpyruvate + CO2 (R00345, EC 4.1.1.31). Catalysed by phosphoenolpyruvate carboxylase: VAA049_253.
(4) Oxaloacetate <=> (S)-Malate. Reaction R00342 (mdh), as in step 10 of reaction sequence 2.
(5) (S)-Malate <=> Fumarate. Reaction R01082 (VAA049_1491, VAA049_1229), as in step 9 of reaction sequence 2.
(6) Fumarate <=> Succinate. Reaction R02164 (sdhA, VAA049_793, sdhC, sdhD, frdA, VAA049_245, VAA049_244, VAA049_243), as in step 8 of reaction sequence 2.
(7) Succinate <=> Succinyl-CoA. Reaction R00405 (sucD, sucC), as in step 7 of reaction sequence 2.
(8) Succinyl-CoA <=> 2-Oxoglutarate. Reaction R01197. No gene is listed for this step.
(9) 2-Oxoglutarate <=> Isocitrate. Reaction R00267 (VAA049_2598), as in step 3 of reaction sequence 2.
(10) Isocitrate => cis-Aconitate. Reaction R01900 (acnB), as in step 2 of reaction sequence 2.
(11) cis-Aconitate => Citrate. Reaction R01325 (acnB), as in step 2 of reaction sequence 2.
(12) Citrate => (3S)-Citryl-CoA. Reaction R01322. No gene is listed for this step.
(13) (3S)-Citryl-CoA => Oxaloacetate + Acetyl-CoA. Reaction R00354. No gene is listed for this step.

Reaction sequence 14 (genes listed for only part of it)
(1) Glycine => L-Serine. 5,10-Methylenetetrahydrofolate + Glycine + H2O <=> Tetrahydrofolate + L-Serine (R00945, EC 2.1.2.1). Catalysed by glycine hydroxymethyltransferase: VAA049_1650, VAA049_2803.
(2) L-Serine => Hydroxypyruvate. L-Serine + Glyoxylate <=> Hydroxypyruvate + Glycine (R00588, EC 2.6.1.45). Catalysed by alanine-glyoxylate transaminase / serine-glyoxylate transaminase / serine-pyruvate transaminase: VAA049_3284.
(3) Hydroxypyruvate => D-Glycerate. D-Glycerate + NAD+ <=> Hydroxypyruvate + NADH + H+ (R01388, EC 1.1.1.29). Catalysed by glycerate dehydrogenase: VAA049_387.
(4) D-Glycerate => 2-Phospho-D-glycerate. Reaction R08572. No gene is listed for this step.
(5) 2-Phospho-D-glycerate <=> Phosphoenolpyruvate. Reaction R00658 (eno), as in step 5 of reaction sequence 3.
(6) Phosphoenolpyruvate => Oxaloacetate. Reaction R00345 (VAA049_253), as in step 3 of reaction sequence 13.
(7) Oxaloacetate <=> (S)-Malate. Reaction R00342 (mdh), as in step 10 of reaction sequence 2.
(8) (S)-Malate => L-Malyl-CoA. Reaction R01256. No gene is listed for this step.
(9) L-Malyl-CoA <=> Glyoxylate. Reaction R00473. No gene is listed for this step.
(10) Glyoxylate => Glycine. Reaction R00588 (VAA049_3284), as in step 2 of reaction sequence 14.

Further reactions
  Acetyl-CoA => Malonyl-CoA. ATP + Acetyl-CoA + HCO3- <=> ADP + Orthophosphate + Malonyl-CoA (R00742, EC 6.4.1.2). Catalysed by acetyl-CoA carboxylase, biotin carboxylase subunit: accC (VAA049_3403); acetyl-CoA carboxylase carboxyl transferase subunit alpha: accA (VAA049_634); acetyl-CoA carboxylase carboxyl transferase subunit beta: accD (VAA049_2679), accD (VAA049_2749); acetyl-CoA carboxylase biotin carboxyl carrier protein: accB (VAA049_3402).
  3-Hydroxypropionyl-CoA => Propenoyl-CoA. 3-Hydroxypropionyl-CoA <=> Propenoyl-CoA + H2O (R03045, EC 4.2.1.17). Catalysed by 3-hydroxyacyl-CoA dehydrogenase / enoyl-CoA hydratase / 3-hydroxybutyryl-CoA epimerase: fadJ (VAA049_2705); 3-hydroxyacyl-CoA dehydrogenase / enoyl-CoA hydratase / 3-hydroxybutyryl-CoA epimerase / enoyl-CoA isomerase: fadB (VAA049_3547).
  Crotonoyl-CoA <=> (S)-3-Hydroxybutanoyl-CoA. (S)-3-Hydroxybutanoyl-CoA <=> Crotonoyl-CoA + H2O (R03026, EC 4.2.1.17). Catalysed by 3-hydroxyacyl-CoA dehydrogenase / enoyl-CoA hydratase / 3-hydroxybutyryl-CoA epimerase: fadJ; 3-hydroxyacyl-CoA dehydrogenase / enoyl-CoA hydratase / 3-hydroxybutyryl-CoA epimerase / enoyl-CoA isomerase: fadB.
  (S)-3-Hydroxybutanoyl-CoA <=> Acetoacetyl-CoA. (S)-3-Hydroxybutanoyl-CoA + NAD+ <=> Acetoacetyl-CoA + NADH + H+ (R01975, EC 1.1.1.35). Catalysed by 3-hydroxyacyl-CoA dehydrogenase / enoyl-CoA hydratase / 3-hydroxybutyryl-CoA epimerase: fadJ; 3-hydroxyacyl-CoA dehydrogenase / enoyl-CoA hydratase / 3-hydroxybutyryl-CoA epimerase / enoyl-CoA isomerase: fadB.
  Acetoacetyl-CoA <=> Acetyl-CoA. 2 Acetyl-CoA <=> CoA + Acetoacetyl-CoA (R00238, EC 2.3.1.9). Catalysed by acetyl-CoA C-acetyltransferase: VAA049_2258.
  Acetoacetyl-CoA <=> (R)-3-Hydroxybutanoyl-CoA. (R)-3-Hydroxybutanoyl-CoA + NADP+ <=> Acetoacetyl-CoA + NADPH + H+ (R01977, EC 1.1.1.36). Catalysed by acetoacetyl-CoA reductase: phbB (VAA049_2257).
  D-Fructose 6-phosphate => D-Fructose 1,6-bisphosphate. ATP + D-Fructose 6-phosphate <=> ADP + D-Fructose 1,6-bisphosphate (R00756, EC 2.7.1.11). Catalysed by 6-phosphofructokinase 1: pfkA (VAA049_216).
  Glyoxylate + L-Glutamate => 2-Oxoglutarate + Glycine. Glycine + 2-Oxoglutarate <=> Glyoxylate + L-Glutamate (R00372, EC 2.6.1.44). Catalysed by alanine-glyoxylate transaminase / serine-glyoxylate transaminase / serine-pyruvate transaminase: VAA049_3284.
  Glyoxylate => Glycine. L-Alanine + Glyoxylate <=> Pyruvate + Glycine (R00369, EC 2.6.1.44). Catalysed by alanine-glyoxylate transaminase / serine-glyoxylate transaminase / serine-pyruvate transaminase: VAA049_3284.
  (S)-Malate <=> Pyruvate. (S)-Malate + NAD+ <=> Pyruvate + CO2 + NADH + H+ (R00214, EC 1.1.1.38). Catalysed by malate dehydrogenase (oxaloacetate-decarboxylating): VAA049_2554.
  Acetate => Acetyl-CoA. ATP + Acetate + CoA <=> AMP + Diphosphate + Acetyl-CoA (R00235, EC 6.2.1.1). Catalysed by acetyl-CoA synthetase: acs (VAA049_3400).
  Formate + Tetrahydrofolate => 10-Formyltetrahydrofolate. Tetrahydrofolate + Formate + ATP <=> ADP + Orthophosphate + 10-Formyltetrahydrofolate (R00943, EC 6.3.4.3). Catalysed by formate--tetrahydrofolate ligase: VAA049_2326.
  10-Formyltetrahydrofolate => 5,10-Methenyltetrahydrofolate. 5,10-Methenyltetrahydrofolate + H2O <=> 10-Formyltetrahydrofolate + H+ (R01655, EC 3.5.4.9). Catalysed by methylenetetrahydrofolate dehydrogenase (NADP+) / methenyltetrahydrofolate cyclohydrolase: folD (VAA049_933).
  5,10-Methenyltetrahydrofolate => 5,10-Methylenetetrahydrofolate. 5,10-Methylenetetrahydrofolate + NADP+ <=> 5,10-Methenyltetrahydrofolate + NADPH (R01220, EC 1.5.1.5). Catalysed by methylenetetrahydrofolate dehydrogenase (NADP+) / methenyltetrahydrofolate cyclohydrolase: folD.
  5,10-Methylenetetrahydrofolate => 5-Methyltetrahydrofolate. 5-Methyltetrahydrofolate + NAD+ <=> 5,10-Methylenetetrahydrofolate + NADH + H+ (R07168, EC 1.5.1.54). Catalysed by methylenetetrahydrofolate reductase (NADH): metF (VAA049_219).
  Oxaloacetate => Phosphoenolpyruvate. ATP + Oxaloacetate <=> ADP + Phosphoenolpyruvate + CO2 (R00341, EC 4.1.1.49). Catalysed by phosphoenolpyruvate carboxykinase (ATP): pckA (VAA049_162).
  (S)-Malate <=> Pyruvate + CO2. (S)-Malate + NADP+ <=> Pyruvate + CO2 + NADPH + H+ (R00216, EC 1.1.1.40). Catalysed by malate dehydrogenase (oxaloacetate-decarboxylating)(NADP+): VAA049_223.
  D-Ribose 5-phosphate <=> 5-Phospho-alpha-D-ribose 1-diphosphate. ATP + D-Ribose 5-phosphate <=> AMP + 5-Phospho-alpha-D-ribose 1-diphosphate (R01049, EC 2.7.6.1). Catalysed by ribose-phosphate pyrophosphokinase: prs (VAA049_709).
  Crotonoyl-CoA => Butanoyl-CoA. Butanoyl-CoA + NAD+ <=> Crotonoyl-CoA + NADH + H+ (R01171, EC 1.3.1.44). Catalysed by enoyl-[acyl-carrier protein] reductase / trans-2-enoyl-CoA reductase (NAD+): VAA049_1072, VAA049_2180.
  2-Oxoglutarate => Succinyl-CoA. 2-Oxoglutarate + CoA + NAD+ <=> Succinyl-CoA + CO2 + NADH + H+ (R08549, EC 1.2.1.105). Catalysed by 2-oxoglutarate dehydrogenase E1 component: sucA; dihydrolipoyl dehydrogenase: VAA049_260, lpdA; 2-oxoglutarate dehydrogenase E2 component (dihydrolipoamide succinyltransferase): sucB.
  alpha-D-Glucose 6-phosphate <=> beta-D-Fructose 6-phosphate (R02740, EC 5.3.1.9). Catalysed by glucose-6-phosphate isomerase: VAA049_3311.
  L-Serine => Ammonia + Pyruvate. L-Serine <=> Pyruvate + Ammonia (R00220, EC 4.3.1.17, 4.3.1.19). Catalysed by L-serine dehydratase: VAA049_1495, VAA049_2276; threonine dehydratase: ilvA (VAA049_16).
  Formate => CO2. Formate + NAD+ <=> H+ + CO2 + NADH (R00519, EC 1.17.1.9). Catalysed by formate dehydrogenase major subunit: VAA049_1284; formate dehydrogenase iron-sulfur subunit: VAA049_1285; formate dehydrogenase subunit gamma: VAA049_1286.
  D-Gluconic acid => 6-Phospho-D-gluconate. ATP + D-Gluconic acid <=> ADP + 6-Phospho-D-gluconate (R01737, EC 2.7.1.12). Catalysed by gluconokinase: VAA049_3410.

This pathway is Carbon metabolism - Vibrio cholerae O49 1154-74.
KEGG pathway vcx01200
Class: Pathway map

Modules complete in this genome
  Serine biosynthesis, glycerate-3P => serine (M00020)
  Cysteine biosynthesis, serine => cysteine (M00021)
  Citrate cycle, first carbon oxidation, oxaloacetate => 2-oxoglutarate (M00010)
  Citrate cycle, second carbon oxidation, 2-oxoglutarate => oxaloacetate (M00011)
  Glyoxylate cycle (M00012)
  Glycolysis, core module involving three-carbon compounds (M00002)
  Pentose phosphate pathway (Pentose phosphate cycle) (M00004)
  PRPP biosynthesis, ribose-5P => PRPP (M00005)
  Pentose phosphate pathway, oxidative phase, glucose-6P => ribulose-5P (M00006)
  Pentose phosphate pathway, non-oxidative phase, fructose-6P => ribose-5P (M00007)
  Entner-Doudoroff pathway, glucose-6P => glyceraldehyde-3P + pyruvate (M00008)
  Citrate cycle (TCA cycle, Krebs cycle) (M00009)
  Glycine cleavage system (M00621)
  Phosphate acetyltransferase-acetate kinase pathway, acetyl-CoA => acetate (M00579)
  CAM (Crassulacean acid metabolism), dark (M00168)
  Pyruvate oxidation, pyruvate => acetyl-CoA (M00307)
  Methylcitrate cycle (M00982)
